One subsystem of 211880.31 (emmamglass/PATHGENN), a genome-scale metabolic model of Leptospira interrogans serovar Canicola: 15 reactions and 13 genes.
The model file names no subsystems; reactions are grouped by the subsystem or pathway that their identifiers have in BiGG, VMH, KEGG or MetaCyc, so a group may be only a fragment of its pathway.
Identifiers like lil:LA_3959 are KEGG genes, often of other species, which seem to stand in for this genome's matching genes.

1. 2-amino-4-hydroxy-6-hydroxymethyldihydropteridine diphosphokinase, EC 2.7.6.3
   6-hydroxymethyl dihydropterin + ATP <-> AMP + 2-Amino-4-hydroxy-6-hydroxymethyl-7-8-dihydropteridinediphosphate + 2 H+  (cytosol)
   Genes: lil:LA_3959 or csy:CENSYa_2006

2. (2-amino-4-hydroxy-7,8-dihydropteridin-6-yl)methyl-diphosphate:4-aminobenzoate 2-amino-4-hydroxydihydropteridine-6-methenyltransferase, EC 2.5.1.15
   ABEE + 2-Amino-4-hydroxy-6-hydroxymethyl-7-8-dihydropteridinediphosphate -> PPi + Dihydropteroate  (cytosol)
   Genes: lil:LA_0057

3. 7,8-dihydrofolate synthetase, EC 6.3.2.12, 6.3.2.17
   Dihydropteroate + ATP + L-Glutamate -> ADP + Phosphate + H+ + Dihydrofolate  (cytosol)
   Genes: lic:LIC_12950

4. 2-Amino-4-hydroxy-6-hydroxymethyl-7,8-dihydropteridine:4-, EC 2.5.1.15
   ABEE + 6-hydroxymethyl dihydropterin <-> H2O + Dihydropteroate  (cytosol)
   Genes: lil:LA_0057

5. Molybdenum Cofactor Biosynthesis Protein 1, EC 4.1.99.18
   H2O + GTP -> 8-amino-2,12,12-trihydroxy-4,4a,5a,6,9,10,11,11a,12,12a-decahydro-[1,3,2]dioxaphosphinino[4',5':5,6]pyrano[3,2-g]pteridine 2-oxide + PPi + H+  (cytosol)
   Genes: hcv:FTV88_2809 or bsto:C0V70_17775

6. 7-carboxy-7-carbaguanine:ammonia ligase (ADP-forming), EC 6.3.4.20
   2-amino-4-oxo-4,7-dihydro-3H-pyrrolo[2,3-d]pyrimidine-5-carboxylate + ATP + NH3 -> 7-Cyano-7-deazaguanine + H2O + ADP + Phosphate + H+  (cytosol)
   Genes: lil:LA_0333

7. Gtp 8,9-Hydrolase, EC 3.5.4.16
   H2O + GTP -> Formamidopyrimidine nucleoside triphosphate + H+  (cytosol)
   Genes: lil:LA_4255

8. Formamidopyrimidine Nucleoside Triphosphate Amidohydrolase, EC 3.5.4.16
   H2O + Formamidopyrimidine nucleoside triphosphate <-> 2,5-Diaminopyrimidine nucleoside triphosphate + Formate + H+  (cytosol)
   Genes: lil:LA_4255

9. 2,5-Diaminopyrimidine Nucleoside Triphosphate Mutase, EC 3.5.4.16
   2,5-Diaminopyrimidine nucleoside triphosphate <-> 2,5-Diamino-6-(5'-triphosphoryl-3',4'-trihydroxy-2'-oxopentyl)- amino-4-oxopyrimidine  (cytosol)
   Genes: lil:LA_4255

10. 2-Amino-4-Hydroxy-6-(Erythro-1,2,3-Trihydroxypropyl) Dihydropteridine Triphosphate Hydrolase, EC 3.5.4.16
   2,5-Diamino-6-(5'-triphosphoryl-3',4'-trihydroxy-2'-oxopentyl)- amino-4-oxopyrimidine -> H2O + 7,8-Dihydroneopterin 3'-triphosphate  (cytosol)
   Genes: lil:LA_4255

11. 2-Amino-4-Hydroxy-6-(Erythro-1,2,3-Trihydroxypropyl) Dihydropteridine Triphosphate Lyase, EC 4.2.3.12
   7,8-Dihydroneopterin 3'-triphosphate <-> 6-Pyruvoyltetrahydropterin + Triphosphate  (cytosol)
   Genes: lil:LA_0332 or lil:LA_2749

12. 7,8-Dihydroneopterin 3'-Triphosphate Acetaldehyde-Lyase (6-Carboxy-5,6,7,8-Tetrahydropterin And Triphosphate-Forming), EC 4.1.2.50
   H2O + 7,8-Dihydroneopterin 3'-triphosphate <-> 2-amino-4-oxo-3,4,5,6,7,8-hexahydropteridine-6-carboxylate + H+ + Acetaldehyde + Triphosphate  (cytosol)
   Genes: lil:LA_0332 or lil:LA_2749

13. 2-Amino-4-Hydroxy-6-(Erythro-1,2,3-Trihydroxypropyl) Dihydropteridine Triphosphate Phosphohydrolase (Alkaline Optimum), EC 3.1.3.1
   3 H2O + 7,8-Dihydroneopterin 3'-triphosphate -> Dihydroneopterin + 3 Phosphate + 2 H+  (cytosol)
   Genes: lil:LA_4246 or llm:llmg_1854

14. Aminodeoxychorismate Synthase, EC 2.6.1.85
   L-Glutamine + Chorismate <-> ADC + L-Glutamate  (cytosol)
   Genes: lil:LA_0110

15. Aminodeoxychorismate Lyase, EC 4.1.3.38
   ADC -> Pyruvate + H+ + ABEE  (cytosol)
   Genes: lil:LA_0110

Subsystem: Folate biosynthesis